AGORA2 Blautia nov ERR2230136: Vitamin B12 metabolism
Organism: Blautia nov ERR2230136
25 reactions and 18 genes.

1. Cobinamide adenyltransferase, EC 2.5.1.17
   ATP + Cobinamide + H+ <-> Adenosyl cobinamide + triphosphate(5-)  (cytosol)
   Genes: ERR2230136.contigs.RAST.CDS.411
   MetaNetX MNXR81868

2. Adenosyl cobinamide kinase, EC 2.7.1.156
   Adenosyl cobinamide + ATP -> Adenosyl cobinamide phosphate + ADP + H+  (cytosol)
   Genes: ERR2230136.contigs.RAST.CDS.706
   MetaNetX MNXR81559

3. Adenosyl cobinamide phosphate guanyltransferase, EC 2.7.1.156
   Adenosyl cobinamide phosphate + GTP + H+ -> Adenosine-GDP-cobinamide + Diphosphate  (cytosol)
   Genes: ERR2230136.contigs.RAST.CDS.706
   MetaNetX MNXR356

4. Adenosylcobalamin 5-phosphate synthase, EC 3.1.3.73
   Adenosine-GDP-cobinamide + N1-(alpha-D-ribosyl)-5,6-dimethylbenzimidazole -> Adenosylcobalamin + GMP + H+  (cytosol)
   Genes: ERR2230136.contigs.RAST.CDS.705
   MetaNetX MNXR81563

5. Adenosyl cobinamide kinase (GTP), EC 2.7.1.156
   Adenosyl cobinamide + GTP -> Adenosyl cobinamide phosphate + GDP + H+  (cytosol)
   Genes: ERR2230136.contigs.RAST.CDS.706
   MetaNetX MNXR85460

6. NADH cobIIalamin oxidoreductase, EC 1.16.1.4
   2 Cob(I)alamin + H+ + NAD+ <-> 2 Cob(II)alamin + NADH  (cytosol)
   Genes: ERR2230136.contigs.RAST.CDS.2386
   MetaNetX MNXR84736

7. precorrin-8X methylmutase, EC 5.4.1.2
   cobalt-precorrin 8 <-> Cobyrinate  (cytosol)
   Genes: ERR2230136.contigs.RAST.CDS.2101
   MetaNetX MNXR82041

8. Oxygen Independent coproporphyrinogen-III oxidase, EC 1.3.99.22
   2 S-Adenosyl-L-methionine + Coproporphyrinogen III -> 2 CO2 + 2 5-Deoxyadenosine + 2 L-methionine + Protoporphyrinogen IX  (cytosol)
   MetaNetX MNXR1273

9. cob(I)yrinic acid a,c-diamide adenosyltransferase, EC 2.5.1.17
   ATP + Cob(I)yrinate a,c diamide + H+ -> Adenosyl cobyrinate diamide + triphosphate(5-)  (cytosol)
   Genes: ERR2230136.contigs.RAST.CDS.411
   MetaNetX MNXR82082

10. adenosylcobyric acid synthase (glutamine-hydrolysing), EC 6.3.5.10
   Adenosyl cobyrinate diamide + 4 ATP + 4 L-glutamine + 4 H2O -> adenosyl-cobyric acid + 4 ADP + 4 L-glutamate + 4 H+ + 4 phosphate  (cytosol)
   Genes: ERR2230136.contigs.RAST.CDS.2102
   MetaNetX MNXR81554

11. adenosylcobinamide-phosphate synthase, EC 6.3.1.10
   adenosyl-cobyric acid + 1-Aminopropan-2-ol + ATP -> Adenosyl cobinamide + ADP + H+ + phosphate  (cytosol)
   Genes: ERR2230136.contigs.RAST.CDS.2104
   MetaNetX MNXR81553

12. adenosylcobinamide-phosphate synthase, EC 6.3.1.10
   adenosyl-cobyric acid + D-1-Aminopropan-2-ol O-phosphate + ATP -> Adenosyl cobinamide phosphate + ADP + H+ + phosphate  (cytosol)
   Genes: ERR2230136.contigs.RAST.CDS.2104
   MetaNetX MNXR469

13. precorrin-3B C17-methyltransferase, EC 2.1.1.131
   S-Adenosyl-L-methionine + Precorrin 3B -> S-Adenosyl-L-homocysteine + 3 H+ + Precorrin 4  (cytosol)
   Genes: ERR2230136.contigs.RAST.CDS.2107
   MetaNetX MNXR4114

14. S adenosyl L methionine precorrin 1 C methyltransferase
   S-Adenosyl-L-methionine + Precorrin 1 <-> S-Adenosyl-L-homocysteine + dihydrosirohydrochlorin  (cytosol)
   Genes: ERR2230136.contigs.RAST.CDS.2060 or ERR2230136.contigs.RAST.CDS.2062
   MetaNetX MNXR6043

15. S adenosyl L methionine uroporphyrinogen III C methyltransferase
   S-Adenosyl-L-methionine + Uroporphyrinogen III <-> S-Adenosyl-L-homocysteine + H+ + Precorrin 1  (cytosol)
   Genes: ERR2230136.contigs.RAST.CDS.2062 or ERR2230136.contigs.RAST.CDS.2060
   MetaNetX MNXR5475

16. precorrin-2 C20-methyltransferase, EC 2.1.1.130
   S-Adenosyl-L-methionine + dihydrosirohydrochlorin -> S-Adenosyl-L-homocysteine + H+ + Precorrin 3 A  (cytosol)
   Genes: ERR2230136.contigs.RAST.CDS.2096
   MetaNetX MNXR4115

17. precorrin-4 C11-methyltransferase, EC 2.1.1.133
   S-Adenosyl-L-methionine + Precorrin 4 -> S-Adenosyl-L-homocysteine + H+ + Precorrin 5  (cytosol)
   Genes: ERR2230136.contigs.RAST.CDS.2109
   MetaNetX MNXR4113

18. precorrin-8X methylmutase, EC 5.4.1.2
   H+ + Precorrin 8 -> Hydrogenobyrinate  (cytosol)
   Genes: ERR2230136.contigs.RAST.CDS.2101
   MetaNetX MNXR83577

19. alpha-ribazole 5-phosphate phosphatase, EC 3.1.3.-
   N1-(5-Phospho-alpha-D-ribosyl)-5,6-dimethylbenzimidazole + H2O -> phosphate + N1-(alpha-D-ribosyl)-5,6-dimethylbenzimidazole  (cytosol)
   Genes: ERR2230136.contigs.RAST.CDS.1418 or ERR2230136.contigs.RAST.CDS.703
   MetaNetX MNXR4671

20. sirohydrochlorin cobaltochelatase, irreversible, EC 4.99.1.3
   Co2+ + sirohydrochlorin -> cobalt-precorrin 2 + H+  (cytosol)
   Genes: ERR2230136.contigs.RAST.CDS.2092 or ERR2230136.contigs.RAST.CDS.2484 or ERR2230136.contigs.RAST.CDS.2485
   MetaNetX MNXR85382

21. precorrin-2 C20-methyltransferase, EC 2.1.1.130
   S-Adenosyl-L-methionine + cobalt-precorrin 2 -> S-Adenosyl-L-homocysteine + cobalt-precorrin 3 + H+  (cytosol)
   Genes: ERR2230136.contigs.RAST.CDS.2096
   MetaNetX MNXR82029

22. precorrin-3B C17-methyltransferase, EC 2.1.1.131
   S-Adenosyl-L-methionine + cobalt-precorrin 3 -> S-Adenosyl-L-homocysteine + cobalt-precorrin 4  (cytosol)
   Genes: ERR2230136.contigs.RAST.CDS.2107
   MetaNetX MNXR68567

23. precorrin-4 C11-methyltransferase, EC 2.1.1.133
   S-Adenosyl-L-methionine + cobalt-precorrin 4 -> S-Adenosyl-L-homocysteine + cobalt-precorrin 5 + H+  (cytosol)
   Genes: ERR2230136.contigs.RAST.CDS.2109
   MetaNetX MNXR68568

24. sirohydrochlorin ferrochelatase, EC 2.1.1.107, 1.3.1.76, 4.99.1.4
   Fe2+ + sirohydrochlorin -> 3 H+ + Siroheme  (cytosol)
   Genes: ERR2230136.contigs.RAST.CDS.2062
   MetaNetX MNXR69900

25. threonine-phosphate decarboxylase, EC 4.1.1.81
   H+ + L-Threonine O-3-phosphate -> D-1-Aminopropan-2-ol O-phosphate + CO2  (cytosol)
   Genes: ERR2230136.contigs.RAST.CDS.2103
   MetaNetX MNXR5061